One subsystem of AGORA2 Eubacterium rectale ERR1203958, a genome-scale metabolic model of Eubacterium rectale ERR1203958, version 2.01: 4 reactions and 2 genes.

reaction | equation | compartment | EC | gene rule | PMID
Aminobutyraldehyde Dehydrogenase | 4-Aminobutanal + H2O + NAD+ -> 4-Aminobutanoate + 2 H+ + NADH | cytosol | 1.2.1.-, 1.2.1.19, 1.2.1.3 | ERR1203958.contigs.RAST.CDS.2670 | -
4-Aminobutyraldehyde:nad[c]+ oxidoreductase | 4-Aminobutanal + H2O + NADP+ <-> 4-Aminobutanoate + 2 H+ + NADPH | cytosol | 1.2.1.3 | ERR1203958.contigs.RAST.CDS.2670 | -
Aspartate 1-Decarboxylase | L-aspartate + H+ -> beta-alanine + CO2 | cytosol | 4.1.1.11, 4.1.1.15 | ERR1203958.contigs.RAST.CDS.628 | -
Beta-Aminopropion Aldehyde:NAD+ Oxidoreductase | beta-Aminopropion aldehyde + H2O + NAD+ -> beta-alanine + 2 H+ + NADH | cytosol | - | ERR1203958.contigs.RAST.CDS.2670 | -

Subsystem: Beta-alanine metabolism